One subsystem of Path2Models BMID000000142129, a genome-scale metabolic model of Streptococcus suis ST1: 3 reactions and 2 genes.
The model assigns no subsystems; reactions are grouped by the KEGG pathway of their KEGG reaction, so a group may be only a fragment of its pathway. Arrows are two-way because the pipeline did not curate directions.

- 3-methyl-2-oxobutanoate + L-glutamate <=> L-valine zwitterion + 2-oxoglutarate in the intracellular. L-Valine:2-oxoglutarate aminotransferase (EC 2.6.1.42, 2.6.1.6), encoded by SSUST1_1064 or SSUST1_0353.
- 2-oxoglutarate + L-isoleucine zwitterion <=> (S)-3-methyl-2-oxovalerate + L-glutamate in the intracellular. L-Isoleucine:2-oxoglutarate aminotransferase (EC 2.6.1.42, 2.6.1.67), encoded by SSUST1_1064.
- 4-methyl-2-oxopentanoate + L-glutamate <=> L-leucine zwitterion + 2-oxoglutarate in the intracellular. L-Leucine:2-oxoglutarate aminotransferase (EC 2.6.1.42, 2.6.1.6, 2.6.1.67), encoded by SSUST1_1064.

Genes: SSUST1_1064, SSUST1_0353

Subsystem: Glucosinolate biosynthesis